# Sulfur cycle - Rhodococcus sp. P1Y
KEGG pathway rhop01320
Organism: Rhodococcus sp. P1Y (Prokaryotes > Bacteria > Actinomycetota > Rhodococcus)
Projected from a reference pathway through KEGG orthologs, so not all of it need apply to this organism.
Class: Pathway map

## Assimilatory sulfate reduction, sulfate => H2S (module M00176, complete in this genome)
1. Sulfate => Adenylyl sulfate. ATP + Sulfate <=> Diphosphate + Adenylyl sulfate (R00529, EC 2.7.7.4). Catalysed by bifunctional enzyme CysN/CysC: cysC (D8W71_22955); sulfate adenylyltransferase subunit 1: D8W71_19685; sulfate adenylyltransferase subunit 2: D8W71_19680, cysD (D8W71_22960).
2. Adenylyl sulfate => 3'-Phosphoadenylyl sulfate. ATP + Adenylyl sulfate <=> ADP + 3'-Phosphoadenylyl sulfate (R00509, EC 2.7.1.25). Catalysed by bifunctional enzyme CysN/CysC: cysC.
3. 3'-Phosphoadenylyl sulfate => Sulfite. Thioredoxin + 3'-Phosphoadenylyl sulfate <=> Thioredoxin disulfide + Sulfite + Adenosine 3',5'-bisphosphate (R02021, EC 1.8.4.8). Catalysed by phosphoadenosine phosphosulfate reductase: D8W71_19675.
4. Sulfite => Hydrogen sulfide. Hydrogen sulfide + 3 NADP+ + 3 H2O <=> Sulfite + 3 NADPH + 3 H+ (R00858, EC 1.8.1.2). Catalysed by sulfite reductase (NADPH) flavoprotein alpha-component: D8W71_19400, D8W71_21580. Alternatively: Hydrogen sulfide + 6 Oxidized ferredoxin + 3 H2O <=> Sulfite + 6 Reduced ferredoxin + 6 H+ (R00859, EC 1.8.7.1). Catalysed by sulfite reductase (ferredoxin): D8W71_19670.

## Further reactions
  Hydrogen sulfide => L-Cysteine. O-Acetyl-L-serine + Hydrogen sulfide <=> L-Cysteine + Acetate (R00897, EC 2.5.1.47). Catalysed by cysteine synthase: D8W71_25070.

## Modules complete in this genome
  Assimilatory sulfate reduction, sulfate => H2S (M00176)
